A KEGG organism pathway
Organism: Luteibacter aegosomaticola (Prokaryotes > Bacteria > other Gammaproteobacteria > Luteibacter)
Projected from a reference pathway through KEGG orthologs, so not all of it need apply to this organism.

Reaction sequence 1:
1) Pyruvate => (S)-2-Acetolactate. (S)-2-Acetolactate + CO2 <=> 2 Pyruvate (R00226, EC 2.2.1.6). Catalysed by acetolactate synthase I/II/III large subunit: ilvB (L2Y96_21350); acetolactate synthase I/III small subunit: ilvN (L2Y96_21355).
2) (S)-2-Acetolactate <=> 3-Hydroxy-3-methyl-2-oxobutanoic acid (R05071, EC 1.1.1.86). Catalysed by ketol-acid reductoisomerase: ilvC (L2Y96_21345).
3) 3-Hydroxy-3-methyl-2-oxobutanoic acid => (R)-2,3-Dihydroxy-3-methylbutanoate. (R)-2,3-Dihydroxy-3-methylbutanoate + NADP+ <=> 3-Hydroxy-3-methyl-2-oxobutanoic acid + NADPH + H+ (R04440, EC 1.1.1.86). Catalysed by ketol-acid reductoisomerase: ilvC.
- Alternative to steps 2-3: (S)-2-Acetolactate => (R)-2,3-Dihydroxy-3-methylbutanoate. (R)-2,3-Dihydroxy-3-methylbutanoate + NADP+ <=> (S)-2-Acetolactate + NADPH + H+ (R04439, EC 1.1.1.86). Catalysed by ketol-acid reductoisomerase: ilvC.
4) (R)-2,3-Dihydroxy-3-methylbutanoate => 3-Methyl-2-oxobutanoic acid. (R)-2,3-Dihydroxy-3-methylbutanoate <=> 3-Methyl-2-oxobutanoic acid + H2O (R04441, EC 4.2.1.9). Catalysed by dihydroxy-acid dehydratase: ilvD (L2Y96_21340).
5) 3-Methyl-2-oxobutanoic acid <=> L-Valine. L-Valine + 2-Oxoglutarate <=> 3-Methyl-2-oxobutanoic acid + L-Glutamate (R01214, EC 2.6.1.42). Catalysed by branched-chain amino acid aminotransferase: L2Y96_03735, L2Y96_21320.
6) New starting compound: 2-Oxobutanoate => (S)-2-Aceto-2-hydroxybutanoate. Pyruvate + 2-Oxobutanoate <=> (S)-2-Aceto-2-hydroxybutanoate + CO2 (R08648, EC 2.2.1.6). Catalysed by acetolactate synthase I/II/III large subunit: ilvB; acetolactate synthase I/III small subunit: ilvN.
7) (S)-2-Aceto-2-hydroxybutanoate <=> (R)-3-Hydroxy-3-methyl-2-oxopentanoate (R05069, EC 1.1.1.86). Catalysed by ketol-acid reductoisomerase: ilvC.
8) (R)-3-Hydroxy-3-methyl-2-oxopentanoate => (R)-2,3-Dihydroxy-3-methylpentanoate. (R)-2,3-Dihydroxy-3-methylpentanoate + NADP+ <=> (R)-3-Hydroxy-3-methyl-2-oxopentanoate + NADPH + H+ (R05068, EC 1.1.1.86). Catalysed by ketol-acid reductoisomerase: ilvC.
9) (R)-2,3-Dihydroxy-3-methylpentanoate => (S)-3-Methyl-2-oxopentanoic acid. (R)-2,3-Dihydroxy-3-methylpentanoate <=> (S)-3-Methyl-2-oxopentanoic acid + H2O (R05070, EC 4.2.1.9). Catalysed by dihydroxy-acid dehydratase: ilvD.
10) (S)-3-Methyl-2-oxopentanoic acid <=> L-Isoleucine. L-Isoleucine + 2-Oxoglutarate <=> (S)-3-Methyl-2-oxopentanoic acid + L-Glutamate (R02199, EC 2.6.1.42). Catalysed by branched-chain amino acid aminotransferase: L2Y96_03735, L2Y96_21320.

Reaction sequence 2:
1) Oxaloacetate + Acetyl-CoA => Citrate. Citrate + CoA <=> Acetyl-CoA + H2O + Oxaloacetate (R00351, EC 2.3.3.1, 2.3.3.5). Catalysed by citrate synthase: L2Y96_03150; 2-methylcitrate synthase: prpC (L2Y96_05875).
2) Citrate => Isocitrate. Citrate <=> cis-Aconitate + H2O (R01325, EC 4.2.1.3). Catalysed by aconitate hydratase: acnA (L2Y96_07600). Then: Isocitrate <=> cis-Aconitate + H2O (R01900, EC 4.2.1.3). Catalysed by aconitate hydratase: acnA. Alternatively: Citrate <=> Isocitrate (R01324, EC 4.2.1.3). Catalysed by aconitate hydratase: acnA.
3) Isocitrate => 2-Oxoglutarate. Isocitrate + NADP+ <=> Oxalosuccinate + NADPH + H+ (R01899, EC 1.1.1.42). Catalysed by isocitrate dehydrogenase: L2Y96_20910. Then: Oxalosuccinate <=> 2-Oxoglutarate + CO2 (R00268, EC 1.1.1.42). Catalysed by isocitrate dehydrogenase: L2Y96_20910. Alternatively: Isocitrate + NADP+ <=> 2-Oxoglutarate + CO2 + NADPH + H+ (R00267, EC 1.1.1.42). Catalysed by isocitrate dehydrogenase: L2Y96_20910. Alternatively: Isocitrate + NAD+ <=> 2-Oxoglutarate + CO2 + NADH + H+ (R00709, EC 1.1.1.41). Catalysed by isocitrate dehydrogenase (NAD+): L2Y96_14850.

Reaction sequence 3:
1) L-Glutamate => N-Acetyl-L-glutamate. Acetyl-CoA + L-Glutamate <=> CoA + N-Acetyl-L-glutamate (R00259, EC 2.3.1.1). Catalysed by bifunctional N-acetylglutamate synthase/kinase: L2Y96_15265.
2) N-Acetyl-L-glutamate => N-Acetyl-L-glutamate 5-phosphate. ATP + N-Acetyl-L-glutamate <=> ADP + N-Acetyl-L-glutamate 5-phosphate (R02649, EC 2.7.2.8). Catalysed by bifunctional N-acetylglutamate synthase/kinase: L2Y96_15265.
3) N-Acetyl-L-glutamate 5-phosphate => N-Acetyl-L-glutamate 5-semialdehyde. N-Acetyl-L-glutamate 5-semialdehyde + Orthophosphate + NADP+ <=> N-Acetyl-L-glutamate 5-phosphate + NADPH + H+ (R03443, EC 1.2.1.38). Catalysed by N-acetyl-gamma-glutamyl-phosphate reductase: argC (L2Y96_15260).
4) N-Acetyl-L-glutamate 5-semialdehyde => N-Acetylornithine. N-Acetylornithine + 2-Oxoglutarate <=> N-Acetyl-L-glutamate 5-semialdehyde + L-Glutamate (R02283, EC 2.6.1.11). Catalysed by acetylornithine/N-succinyldiaminopimelate aminotransferase: L2Y96_19630.
5) N-Acetylornithine => L-Ornithine. N-Acetylornithine + H2O <=> Acetate + L-Ornithine (R00669, EC 3.5.1.16). Catalysed by acetylornithine deacetylase: L2Y96_15270.

Reaction sequence 4 (genes listed for only part of it):
1) Pyruvate => (R)-2-Methylmalate. Reaction R07399. No gene is listed for this step.
2) (R)-2-Methylmalate => 2-Methylmaleate. (R)-2-Methylmalate <=> 2-Methylmaleate + H2O (R03896, EC 4.2.1.35). Catalysed by 3-isopropylmalate/(R)-2-methylmalate dehydratase large subunit: leuC (L2Y96_21325); 3-isopropylmalate/(R)-2-methylmalate dehydratase small subunit: leuD (L2Y96_21330).
3) 2-Methylmaleate => D-erythro-3-Methylmalate. 2-Methylmaleate + H2O <=> D-erythro-3-Methylmalate (R03898, EC 4.2.1.35). Catalysed by 3-isopropylmalate/(R)-2-methylmalate dehydratase large subunit: leuC; 3-isopropylmalate/(R)-2-methylmalate dehydratase small subunit: leuD.
4) D-erythro-3-Methylmalate => 2-Oxobutanoate. 2-Oxobutanoate + CO2 + NADH + H+ <=> D-erythro-3-Methylmalate + NAD+ (R00994, EC 1.1.1.85). Catalysed by 3-isopropylmalate dehydrogenase: leuB (L2Y96_21335).

Reaction sequence 5 (genes listed for only part of it):
1) 3-Methyl-2-oxobutanoic acid + Acetyl-CoA => alpha-Isopropylmalate. Reaction R01213. No gene is listed for this step.
2) alpha-Isopropylmalate => (2R,3S)-3-Isopropylmalate. alpha-Isopropylmalate <=> 2-Isopropylmaleate + H2O (R03968, EC 4.2.1.33). Catalysed by 3-isopropylmalate/(R)-2-methylmalate dehydratase large subunit: leuC; 3-isopropylmalate/(R)-2-methylmalate dehydratase small subunit: leuD. Then: (2R,3S)-3-Isopropylmalate <=> 2-Isopropylmaleate + H2O (R04001, EC 4.2.1.33). Catalysed by 3-isopropylmalate/(R)-2-methylmalate dehydratase large subunit: leuC; 3-isopropylmalate/(R)-2-methylmalate dehydratase small subunit: leuD.
3) (2R,3S)-3-Isopropylmalate => 4-Methyl-2-oxopentanoate. (2R,3S)-3-Isopropylmalate + NAD+ <=> (2S)-2-Isopropyl-3-oxosuccinate + NADH + H+ (R04426, EC 1.1.1.85). Catalysed by 3-isopropylmalate dehydrogenase: leuB. Then: 4-Methyl-2-oxopentanoate + CO2 <=> (2S)-2-Isopropyl-3-oxosuccinate (R01652). Non-enzymatic.

Further reactions:
- 4-Phospho-L-aspartate => L-Aspartate 4-semialdehyde. L-Aspartate 4-semialdehyde + Orthophosphate + NADP+ <=> 4-Phospho-L-aspartate + NADPH + H+ (R02291, EC 1.2.1.11). Catalysed by aspartate-semialdehyde dehydrogenase: L2Y96_08660.
- 2-Oxoglutarate <=> L-Glutamate. L-Alanine + 2-Oxoglutarate <=> Pyruvate + L-Glutamate (R00258, EC 2.6.1.2). Catalysed by alanine-synthesizing transaminase: L2Y96_20730.
- Links 2-Oxoglutarate + L-Phenylalanine and L-Glutamate + Phenylpyruvate. L-Phenylalanine + 2-Oxoglutarate <=> Phenylpyruvate + L-Glutamate (R00694, EC 2.6.1.1). Catalysed by aspartate aminotransferase: L2Y96_08950.
- Links 2-Oxoglutarate + L-Tyrosine and L-Glutamate + 3-(4-Hydroxyphenyl)pyruvate. L-Tyrosine + 2-Oxoglutarate <=> 3-(4-Hydroxyphenyl)pyruvate + L-Glutamate (R00734, EC 2.6.1.1). Catalysed by aspartate aminotransferase: L2Y96_08950.
- 2-Oxoglutarate => Succinyl-CoA. 2-Oxoglutarate + CoA + NAD+ <=> Succinyl-CoA + CO2 + NADH + H+ (R08549, EC 1.2.1.105). Catalysed by 2-oxoglutarate dehydrogenase E1 component: L2Y96_14055; dihydrolipoyl dehydrogenase: lpdA (L2Y96_14065), lpdA (L2Y96_19415); 2-oxoglutarate dehydrogenase E2 component (dihydrolipoamide succinyltransferase): odhB (L2Y96_14060).
- 2-Oxoadipate => Glutaryl-CoA. 2-Oxoadipate + CoA + NAD+ <=> Glutaryl-CoA + CO2 + NADH + H+ (R01933, EC 1.2.1.-). Catalysed by dihydrolipoyl dehydrogenase: lpdA; 2-oxoglutarate dehydrogenase E2 component (dihydrolipoamide succinyltransferase): odhB.
- Pyruvate => Acetyl-CoA. Pyruvate + CoA + NAD+ <=> Acetyl-CoA + CO2 + NADH + H+ (R00209, EC 1.2.1.104). Catalysed by pyruvate dehydrogenase E1 component: aceE (L2Y96_02530); dihydrolipoyl dehydrogenase: lpdA; pyruvate dehydrogenase E2 component (dihydrolipoyllysine-residue acetyltransferase): aceF (L2Y96_19420).
- 3-Methyl-2-oxobutanoic acid => 2-Methylpropanoyl-CoA. 3-Methyl-2-oxobutanoic acid + CoA + NAD+ <=> 2-Methylpropanoyl-CoA + CO2 + NADH + H+ (R01210, EC 1.2.1.25). Catalysed by 2-oxoisovalerate dehydrogenase E1 component subunit alpha: pdhA (L2Y96_04630); 2-oxoisovalerate dehydrogenase E1 component subunit beta: L2Y96_04625; dihydrolipoyl dehydrogenase: lpdA; 2-oxoisovalerate dehydrogenase E2 component (dihydrolipoyl transacylase): L2Y96_04620; 2-oxoisovalerate dehydrogenase E1 component: L2Y96_15840.
- 2-Oxobutanoate <=> (S)-2-Aminobutanoate. (S)-2-Aminobutanoate + 2-Oxoglutarate <=> 2-Oxobutanoate + L-Glutamate (R10991, EC 2.6.1.42). Catalysed by branched-chain amino acid aminotransferase: L2Y96_03735, L2Y96_21320.
- (S)-3-Methyl-2-oxopentanoic acid => (S)-2-Methylbutanoyl-CoA. (S)-3-Methyl-2-oxopentanoic acid + CoA + NAD+ <=> (S)-2-Methylbutanoyl-CoA + CO2 + NADH + H+ (R03171, EC 1.2.1.25). Catalysed by 2-oxoisovalerate dehydrogenase E1 component subunit alpha: pdhA; 2-oxoisovalerate dehydrogenase E1 component subunit beta: L2Y96_04625; dihydrolipoyl dehydrogenase: lpdA; 2-oxoisovalerate dehydrogenase E2 component (dihydrolipoyl transacylase): L2Y96_04620; 2-oxoisovalerate dehydrogenase E1 component: L2Y96_15840.
- Oxaloacetate <=> L-Aspartate. L-Aspartate + 2-Oxoglutarate <=> Oxaloacetate + L-Glutamate (R00355, EC 2.6.1.1). Catalysed by aspartate aminotransferase: L2Y96_08950.
- alpha-Isopropylmalate => (2R,3S)-3-Isopropylmalate. (2R,3S)-3-Isopropylmalate <=> alpha-Isopropylmalate (R10170, EC 4.2.1.33). Catalysed by 3-isopropylmalate/(R)-2-methylmalate dehydratase large subunit: leuC; 3-isopropylmalate/(R)-2-methylmalate dehydratase small subunit: leuD.
- (2R,3S)-3-Isopropylmalate => 4-Methyl-2-oxopentanoate. (2R,3S)-3-Isopropylmalate + NAD+ <=> 4-Methyl-2-oxopentanoate + CO2 + NADH + H+ (R10052, EC 1.1.1.85). Catalysed by 3-isopropylmalate dehydrogenase: leuB.
- 4-Methyl-2-oxopentanoate <=> L-Leucine. L-Leucine + 2-Oxoglutarate <=> 4-Methyl-2-oxopentanoate + L-Glutamate (R01090, EC 2.6.1.42). Catalysed by branched-chain amino acid aminotransferase: L2Y96_03735, L2Y96_21320.
- 4-Methyl-2-oxopentanoate => 3-Methylbutanoyl-CoA. 4-Methyl-2-oxopentanoate + CoA + NAD+ <=> 3-Methylbutanoyl-CoA + CO2 + NADH + H+ (R01651, EC 1.2.1.25). Catalysed by 2-oxoisovalerate dehydrogenase E1 component subunit alpha: pdhA; 2-oxoisovalerate dehydrogenase E1 component subunit beta: L2Y96_04625; dihydrolipoyl dehydrogenase: lpdA; 2-oxoisovalerate dehydrogenase E2 component (dihydrolipoyl transacylase): L2Y96_04620; 2-oxoisovalerate dehydrogenase E1 component: L2Y96_15840.
- 2-(2'-Methylthio)ethylmalic acid <=> 3-(2'-Methylthio)ethylmalic acid (R08620, EC 4.2.1.170). Catalysed by 3-isopropylmalate/(R)-2-methylmalate dehydratase large subunit: leuC.
- Links 2-Oxo-5-methylthiopentanoic acid and Homomethionine. 2-Oxo-5-methylthiopentanoic acid + L-Amino acid <=> Homomethionine + 2-Oxo acid (R08622, EC 2.6.1.-). Catalysed by branched-chain amino acid aminotransferase: L2Y96_03735, L2Y96_21320.
- 2-(3'-Methylthio)propylmalic acid <=> 3-(3'-Methylthio)propylmalic acid (R08624, EC 4.2.1.170). Catalysed by 3-isopropylmalate/(R)-2-methylmalate dehydratase large subunit: leuC.
- Links 2-Oxo-6-methylthiohexanoic acid and Dihomomethionine. 2-Oxo-6-methylthiohexanoic acid + L-Amino acid <=> Dihomomethionine + 2-Oxo acid (R08626, EC 2.6.1.-). Catalysed by branched-chain amino acid aminotransferase: L2Y96_03735, L2Y96_21320.
- 2-(4'-Methylthio)butylmalic acid <=> 3-(4'-Methylthio)butylmalic acid (R08628, EC 4.2.1.170). Catalysed by 3-isopropylmalate/(R)-2-methylmalate dehydratase large subunit: leuC.
- 2-(5'-Methylthio)pentylmalic acid <=> 3-(5'-Methylthio)pentylmalic acid (R08634, EC 4.2.1.170). Catalysed by 3-isopropylmalate/(R)-2-methylmalate dehydratase large subunit: leuC.
- 2-(6'-Methylthio)hexylmalic acid <=> 3-(6'-Methylthio)hexylmalic acid (R08641, EC 4.2.1.170). Catalysed by 3-isopropylmalate/(R)-2-methylmalate dehydratase large subunit: leuC.
- 2-(7'-Methylthio)heptylmalic acid <=> 3-(7'-Methylthio)heptylmalic acid (R08645, EC 4.2.1.170). Catalysed by 3-isopropylmalate/(R)-2-methylmalate dehydratase large subunit: leuC.

This pathway is 2-Oxocarboxylic acid metabolism - Luteibacter aegosomaticola.
KEGG pathway laes01210
Class: Pathway map

2-Oxocarboxylic acids, also called 2-oxo acids and alpha-keto acids, are the most elementary set of metabolites that includes pyruvate (2-oxopropanoate), 2-oxobutanoate, oxaloacetate (2-oxosuccinate) and 2-oxoglutarate. This diagram illustrates the architecture of chain extension and modification reaction modules for 2-oxocarboxylic acids. The chain extension module RM001 is a tricarboxylic pathway where acetyl-CoA derived carbon is used to extend the chain length by one. The chain modification modules RM002 (including RM032) and RM033, together with a reductive amination step (RC00006 or RC00036), generate basic and branched-chain amino acids, respectively. The modification module RM030 is used in the biosynthesis of glucosinolates, a class of plant secondary metabolites, for conversion to oxime followed by addition of thio-glucose moiety. Furthermore, the chain extension from 2-oxoadipate to 2-oxosuberate is followed by coenzyme B biosynthesis in methonogenic archaea.

Modules complete in this genome:
- Valine/isoleucine biosynthesis, pyruvate => valine / 2-oxobutanoate => isoleucine (M00019)
- Ornithine biosynthesis, glutamate => ornithine (M00028)
- Citrate cycle, first carbon oxidation, oxaloacetate => 2-oxoglutarate (M00010)
- Citrate cycle, second carbon oxidation, 2-oxoglutarate => oxaloacetate (M00011)
- Pyruvate oxidation, pyruvate => acetyl-CoA (M00307)
